Metabolic pathways - Streptomyces fagopyri (part 1 of 7)
KEGG pathway sfy01100
Organism: Streptomyces fagopyri (Prokaryotes > Bacteria > Actinomycetota > Streptomyces)
Projected from a reference pathway through KEGG orthologs, so not all of it need apply to this organism.
Only part of this genome's gene assignments is listed here.
Class: Pathway map

## beta-Oxidation (module M00087, complete in this genome)
1) Palmitoyl-CoA <=> trans-Hexadec-2-enoyl-CoA. Palmitoyl-CoA + FAD <=> trans-Hexadec-2-enoyl-CoA + FADH2 (R01279, EC 1.3.8.7). Catalysed by acyl-CoA dehydrogenase: GFH48_36345.
2) trans-Hexadec-2-enoyl-CoA <=> (S)-3-Hydroxyhexadecanoyl-CoA. (S)-3-Hydroxyhexadecanoyl-CoA <=> trans-Hexadec-2-enoyl-CoA + H2O (R04738, EC 4.2.1.17). Catalysed by enoyl-CoA hydratase: GFH48_13675; 3-hydroxyacyl-CoA dehydrogenase / enoyl-CoA hydratase / 3-hydroxybutyryl-CoA epimerase: GFH48_08250.
3) (S)-3-Hydroxyhexadecanoyl-CoA <=> 3-Oxopalmitoyl-CoA. (S)-3-Hydroxyhexadecanoyl-CoA + NAD+ <=> 3-Oxopalmitoyl-CoA + NADH + H+ (R04737, EC 1.1.1.35). Catalysed by 3-hydroxyacyl-CoA dehydrogenase / enoyl-CoA hydratase / 3-hydroxybutyryl-CoA epimerase: GFH48_08250.
4) 3-Oxopalmitoyl-CoA <=> Tetradecanoyl-CoA + Acetyl-CoA. Tetradecanoyl-CoA + Acetyl-CoA <=> CoA + 3-Oxopalmitoyl-CoA (R03991, EC 2.3.1.16). Catalysed by acetyl-CoA acyltransferase: GFH48_28325.
5) Tetradecanoyl-CoA <=> trans-Tetradec-2-enoyl-CoA. Tetradecanoyl-CoA + FAD <=> trans-Tetradec-2-enoyl-CoA + FADH2 (R03990, EC 1.3.8.7). Catalysed by acyl-CoA dehydrogenase: GFH48_36345.
6) trans-Tetradec-2-enoyl-CoA <=> (S)-3-Hydroxytetradecanoyl-CoA. (S)-3-Hydroxytetradecanoyl-CoA <=> trans-Tetradec-2-enoyl-CoA + H2O (R04740, EC 4.2.1.17). Catalysed by enoyl-CoA hydratase: GFH48_13675; 3-hydroxyacyl-CoA dehydrogenase / enoyl-CoA hydratase / 3-hydroxybutyryl-CoA epimerase: GFH48_08250.
7) (S)-3-Hydroxytetradecanoyl-CoA <=> 3-Oxotetradecanoyl-CoA. (S)-3-Hydroxytetradecanoyl-CoA + NAD+ <=> 3-Oxotetradecanoyl-CoA + NADH (R04739, EC 1.1.1.35). Catalysed by 3-hydroxyacyl-CoA dehydrogenase / enoyl-CoA hydratase / 3-hydroxybutyryl-CoA epimerase: GFH48_08250.
8) 3-Oxotetradecanoyl-CoA <=> Lauroyl-CoA + Acetyl-CoA. Lauroyl-CoA + Acetyl-CoA <=> CoA + 3-Oxotetradecanoyl-CoA (R03858, EC 2.3.1.16). Catalysed by acetyl-CoA acyltransferase: GFH48_28325.
9) Lauroyl-CoA <=> 2-trans-Dodecenoyl-CoA. Lauroyl-CoA + FAD <=> 2-trans-Dodecenoyl-CoA + FADH2 (R03857, EC 1.3.8.7). Catalysed by acyl-CoA dehydrogenase: GFH48_36345.
10) 2-trans-Dodecenoyl-CoA <=> (S)-3-Hydroxydodecanoyl-CoA. (S)-3-Hydroxydodecanoyl-CoA <=> 2-trans-Dodecenoyl-CoA + H2O (R04170, EC 4.2.1.17). Catalysed by enoyl-CoA hydratase: GFH48_13675; 3-hydroxyacyl-CoA dehydrogenase / enoyl-CoA hydratase / 3-hydroxybutyryl-CoA epimerase: GFH48_08250.
11) (S)-3-Hydroxydodecanoyl-CoA <=> 3-Oxododecanoyl-CoA. (S)-3-Hydroxydodecanoyl-CoA + NAD+ <=> 3-Oxododecanoyl-CoA + NADH + H+ (R04741, EC 1.1.1.35). Catalysed by 3-hydroxyacyl-CoA dehydrogenase / enoyl-CoA hydratase / 3-hydroxybutyryl-CoA epimerase: GFH48_08250.
12) 3-Oxododecanoyl-CoA <=> Decanoyl-CoA + Acetyl-CoA. Decanoyl-CoA + Acetyl-CoA <=> CoA + 3-Oxododecanoyl-CoA (R04742, EC 2.3.1.16). Catalysed by acetyl-CoA acyltransferase: GFH48_28325.
13) Decanoyl-CoA <=> trans-Dec-2-enoyl-CoA. Decanoyl-CoA + FAD <=> trans-Dec-2-enoyl-CoA + FADH2 (R04754, EC 1.3.8.7). Catalysed by acyl-CoA dehydrogenase: GFH48_36345.
14) trans-Dec-2-enoyl-CoA <=> (S)-Hydroxydecanoyl-CoA. (S)-Hydroxydecanoyl-CoA <=> trans-Dec-2-enoyl-CoA + H2O (R04744, EC 4.2.1.17). Catalysed by enoyl-CoA hydratase: GFH48_13675; 3-hydroxyacyl-CoA dehydrogenase / enoyl-CoA hydratase / 3-hydroxybutyryl-CoA epimerase: GFH48_08250.
15) (S)-Hydroxydecanoyl-CoA <=> 3-Oxodecanoyl-CoA. Reaction R04743.
16) 3-Oxodecanoyl-CoA <=> Octanoyl-CoA + Acetyl-CoA. Octanoyl-CoA + Acetyl-CoA <=> CoA + 3-Oxodecanoyl-CoA (R03778, EC 2.3.1.16). Catalysed by acetyl-CoA acyltransferase: GFH48_28325.
17) Octanoyl-CoA <=> trans-Oct-2-enoyl-CoA. Octanoyl-CoA + FAD <=> trans-Oct-2-enoyl-CoA + FADH2 (R03777, EC 1.3.8.7). Catalysed by acyl-CoA dehydrogenase: GFH48_36345.
18) trans-Oct-2-enoyl-CoA <=> (S)-3-Hydroxyoctanoyl-CoA. (S)-3-Hydroxyoctanoyl-CoA <=> trans-Oct-2-enoyl-CoA + H2O (R04746, EC 4.2.1.17). Catalysed by enoyl-CoA hydratase: GFH48_13675; 3-hydroxyacyl-CoA dehydrogenase / enoyl-CoA hydratase / 3-hydroxybutyryl-CoA epimerase: GFH48_08250.
19) (S)-3-Hydroxyoctanoyl-CoA <=> 3-Oxooctanoyl-CoA. (S)-3-Hydroxyoctanoyl-CoA + NAD+ <=> 3-Oxooctanoyl-CoA + NADH + H+ (R04745, EC 1.1.1.35). Catalysed by 3-hydroxyacyl-CoA dehydrogenase / enoyl-CoA hydratase / 3-hydroxybutyryl-CoA epimerase: GFH48_08250.
20) 3-Oxooctanoyl-CoA <=> Hexanoyl-CoA + Acetyl-CoA. Hexanoyl-CoA + Acetyl-CoA <=> CoA + 3-Oxooctanoyl-CoA (R04747, EC 2.3.1.16). Catalysed by acetyl-CoA acyltransferase: GFH48_28325.
21) Hexanoyl-CoA <=> trans-Hex-2-enoyl-CoA. Hexanoyl-CoA + FAD <=> trans-Hex-2-enoyl-CoA + FADH2 (R04751, EC 1.3.8.7). Catalysed by acyl-CoA dehydrogenase: GFH48_36345.
22) trans-Hex-2-enoyl-CoA <=> (S)-Hydroxyhexanoyl-CoA. (S)-Hydroxyhexanoyl-CoA <=> trans-Hex-2-enoyl-CoA + H2O (R04749, EC 4.2.1.17). Catalysed by enoyl-CoA hydratase: GFH48_13675; 3-hydroxyacyl-CoA dehydrogenase / enoyl-CoA hydratase / 3-hydroxybutyryl-CoA epimerase: GFH48_08250.
23) (S)-Hydroxyhexanoyl-CoA <=> 3-Oxohexanoyl-CoA. (S)-Hydroxyhexanoyl-CoA + NAD+ <=> 3-Oxohexanoyl-CoA + NADH + H+ (R04748, EC 1.1.1.35). Catalysed by 3-hydroxyacyl-CoA dehydrogenase / enoyl-CoA hydratase / 3-hydroxybutyryl-CoA epimerase: GFH48_08250.
24) 3-Oxohexanoyl-CoA <=> Butanoyl-CoA + Acetyl-CoA. Acetyl-CoA + Butanoyl-CoA <=> CoA + 3-Oxohexanoyl-CoA (R01177, EC 2.3.1.16, 2.3.1.9). Catalysed by acetyl-CoA C-acetyltransferase: GFH48_04700, GFH48_08255, GFH48_13970, GFH48_24095, GFH48_28200, GFH48_29865, GFH48_37085; acetyl-CoA acyltransferase: GFH48_28325.
25) Butanoyl-CoA <=> Crotonoyl-CoA. Butanoyl-CoA + FAD <=> FADH2 + Crotonoyl-CoA (R01175, EC 1.3.8.7). Catalysed by acyl-CoA dehydrogenase: GFH48_36345.
26) Crotonoyl-CoA <=> (S)-3-Hydroxybutanoyl-CoA. (S)-3-Hydroxybutanoyl-CoA <=> Crotonoyl-CoA + H2O (R03026, EC 4.2.1.17). Catalysed by enoyl-CoA hydratase: GFH48_13675; 3-hydroxyacyl-CoA dehydrogenase / enoyl-CoA hydratase / 3-hydroxybutyryl-CoA epimerase: GFH48_08250.
27) (S)-3-Hydroxybutanoyl-CoA <=> Acetoacetyl-CoA. (S)-3-Hydroxybutanoyl-CoA + NAD+ <=> Acetoacetyl-CoA + NADH + H+ (R01975, EC 1.1.1.35). Catalysed by 3-hydroxyacyl-CoA dehydrogenase / enoyl-CoA hydratase / 3-hydroxybutyryl-CoA epimerase: GFH48_08250.
28) Acetoacetyl-CoA <=> Acetyl-CoA. 2 Acetyl-CoA <=> CoA + Acetoacetyl-CoA (R00238, EC 2.3.1.16, 2.3.1.9). Catalysed by acetyl-CoA C-acetyltransferase: GFH48_04700, GFH48_08255, GFH48_13970, GFH48_24095, GFH48_28200, GFH48_29865, GFH48_37085; acetyl-CoA acyltransferase: GFH48_28325.

## Citrate cycle (TCA cycle, Krebs cycle) (module M00009, complete in this genome)
1) Acetyl-CoA + Oxaloacetate <=> Citrate. Citrate + CoA <=> Acetyl-CoA + H2O + Oxaloacetate (R00351, EC 2.3.3.1). Catalysed by citrate synthase: GFH48_03140, GFH48_11645, GFH48_11650, GFH48_22875, GFH48_25935.
2) Citrate <=> Isocitrate. Citrate <=> cis-Aconitate + H2O (R01325, EC 4.2.1.3). Catalysed by aconitate hydratase: acnA (GFH48_11265). Then: Isocitrate <=> cis-Aconitate + H2O (R01900, EC 4.2.1.3). Catalysed by aconitate hydratase: acnA. Alternatively: Citrate <=> Isocitrate (R01324, EC 4.2.1.3). Catalysed by aconitate hydratase: acnA.
3) Isocitrate <=> 2-Oxoglutarate. Isocitrate + NADP+ <=> Oxalosuccinate + NADPH + H+ (R01899, EC 1.1.1.42). Catalysed by isocitrate dehydrogenase: GFH48_07740. Then: Oxalosuccinate <=> 2-Oxoglutarate + CO2 (R00268, EC 1.1.1.42). Catalysed by isocitrate dehydrogenase: GFH48_07740. Alternatively: Isocitrate + NADP+ <=> 2-Oxoglutarate + CO2 + NADPH + H+ (R00267, EC 1.1.1.42). Catalysed by isocitrate dehydrogenase: GFH48_07740.
4) 2-Oxoglutarate + Enzyme N6-(lipoyl)lysine => [Dihydrolipoyllysine-residue succinyltransferase] S-succinyldihydrolipoyllysine. 2-Oxoglutarate + Thiamin diphosphate <=> 3-Carboxy-1-hydroxypropyl-ThPP + CO2 (R00621, EC 1.2.4.2). Catalysed by multifunctional 2-oxoglutarate metabolism enzyme: GFH48_14630. Then: 3-Carboxy-1-hydroxypropyl-ThPP + Enzyme N6-(lipoyl)lysine <=> [Dihydrolipoyllysine-residue succinyltransferase] S-succinyldihydrolipoyllysine + Thiamin diphosphate (R03316, EC 1.2.4.2). Catalysed by multifunctional 2-oxoglutarate metabolism enzyme: GFH48_14630. Alternatively: 2-Oxoglutarate + Enzyme N6-(lipoyl)lysine <=> [Dihydrolipoyllysine-residue succinyltransferase] S-succinyldihydrolipoyllysine + CO2 (R01700, EC 1.2.4.2). Catalysed by multifunctional 2-oxoglutarate metabolism enzyme: GFH48_14630.
5) [Dihydrolipoyllysine-residue succinyltransferase] S-succinyldihydrolipoyllysine => Succinyl-CoA + Enzyme N6-(dihydrolipoyl)lysine. Succinyl-CoA + Enzyme N6-(dihydrolipoyl)lysine <=> CoA + [Dihydrolipoyllysine-residue succinyltransferase] S-succinyldihydrolipoyllysine (R02570, EC 2.3.1.61). Catalysed by multifunctional 2-oxoglutarate metabolism enzyme: GFH48_14630.
6) Enzyme N6-(dihydrolipoyl)lysine <=> Enzyme N6-(lipoyl)lysine. Enzyme N6-(dihydrolipoyl)lysine + NAD+ <=> Enzyme N6-(lipoyl)lysine + NADH + H+ (R07618, EC 1.8.1.4). Catalysed by dihydrolipoyl dehydrogenase: lpdA (GFH48_05975), lpdA (GFH48_29050).
  Alternative to steps 4-5: 2-Oxoglutarate <=> Succinyl-CoA. 2 Reduced ferredoxin + Succinyl-CoA + CO2 + 2 H+ <=> 2 Oxidized ferredoxin + 2-Oxoglutarate + CoA (R01197, EC 1.2.7.11, 1.2.7.3). Catalysed by 2-oxoglutarate/2-oxoacid ferredoxin oxidoreductase subunit alpha: GFH48_17775; 2-oxoglutarate/2-oxoacid ferredoxin oxidoreductase subunit beta: GFH48_17780.
7) Succinyl-CoA <=> Succinate. ATP + Succinate + CoA <=> ADP + Orthophosphate + Succinyl-CoA (R00405, EC 6.2.1.5). Catalysed by succinyl-CoA synthetase alpha subunit: sucD (GFH48_09185), sucD (GFH48_16920); succinyl-CoA synthetase beta subunit: sucC (GFH48_09190), sucC (GFH48_16925).
8) Succinate <=> Fumarate. Quinone + Succinate <=> Hydroquinone + Fumarate (R02164, EC 1.3.5.1). Catalysed by succinate dehydrogenase flavoprotein subunit: sdhA (GFH48_07395), GFH48_15570, GFH48_16660, GFH48_35775; succinate dehydrogenase iron-sulfur subunit: GFH48_07390, GFH48_15575, sdhB (GFH48_16665); succinate dehydrogenase cytochrome b subunit: GFH48_07400, sdhC (GFH48_16650); succinate dehydrogenase membrane anchor subunit: GFH48_16655.
9) Fumarate <=> (S)-Malate. (S)-Malate <=> Fumarate + H2O (R01082, EC 4.2.1.2). Catalysed by fumarate hydratase, class I: GFH48_15690; fumarate hydratase, class II: fumC (GFH48_07090), GFH48_15705.
10) (S)-Malate <=> Oxaloacetate. (S)-Malate + NAD+ <=> Oxaloacetate + NADH + H+ (R00342, EC 1.1.1.37). Catalysed by malate dehydrogenase: GFH48_16865.

## Valine/isoleucine biosynthesis, pyruvate => valine / 2-oxobutanoate => isoleucine (module M00019, complete in this genome)
1) Pyruvate <=> (S)-2-Acetolactate. (S)-2-Acetolactate + CO2 <=> 2 Pyruvate (R00226, EC 2.2.1.6). Catalysed by acetolactate synthase I/II/III large subunit: alsS (GFH48_02345), GFH48_07690, GFH48_13410, GFH48_25775; acetolactate synthase I/III small subunit: ilvN (GFH48_13405).
2) (S)-2-Acetolactate <=> 3-Hydroxy-3-methyl-2-oxobutanoic acid (R05071, EC 1.1.1.86). Catalysed by ketol-acid reductoisomerase: ilvC (GFH48_13400).
3) 3-Hydroxy-3-methyl-2-oxobutanoic acid => (R)-2,3-Dihydroxy-3-methylbutanoate. (R)-2,3-Dihydroxy-3-methylbutanoate + NADP+ <=> 3-Hydroxy-3-methyl-2-oxobutanoic acid + NADPH + H+ (R04440, EC 1.1.1.86). Catalysed by ketol-acid reductoisomerase: ilvC.
  Alternative to steps 2-3: (S)-2-Acetolactate => (R)-2,3-Dihydroxy-3-methylbutanoate. (R)-2,3-Dihydroxy-3-methylbutanoate + NADP+ <=> (S)-2-Acetolactate + NADPH + H+ (R04439, EC 1.1.1.86). Catalysed by ketol-acid reductoisomerase: ilvC.
4) (R)-2,3-Dihydroxy-3-methylbutanoate <=> 3-Methyl-2-oxobutanoic acid. (R)-2,3-Dihydroxy-3-methylbutanoate <=> 3-Methyl-2-oxobutanoic acid + H2O (R04441, EC 4.2.1.9). Catalysed by dihydroxy-acid dehydratase: ilvD (GFH48_18465).
5) 3-Methyl-2-oxobutanoic acid <=> L-Valine. L-Valine + 2-Oxoglutarate <=> 3-Methyl-2-oxobutanoic acid + L-Glutamate (R01214, EC 2.6.1.42). Catalysed by branched-chain amino acid aminotransferase: GFH48_13340, GFH48_32810.
6) New starting compound: 2-Oxobutanoate <=> (S)-2-Aceto-2-hydroxybutanoate. Pyruvate + 2-Oxobutanoate <=> (S)-2-Aceto-2-hydroxybutanoate + CO2 (R08648, EC 2.2.1.6). Catalysed by acetolactate synthase I/II/III large subunit: alsS, GFH48_07690, GFH48_13410, GFH48_25775; acetolactate synthase I/III small subunit: ilvN.
7) (S)-2-Aceto-2-hydroxybutanoate <=> (R)-3-Hydroxy-3-methyl-2-oxopentanoate (R05069, EC 1.1.1.86). Catalysed by ketol-acid reductoisomerase: ilvC.
8) (R)-3-Hydroxy-3-methyl-2-oxopentanoate => (R)-2,3-Dihydroxy-3-methylpentanoate. (R)-2,3-Dihydroxy-3-methylpentanoate + NADP+ <=> (R)-3-Hydroxy-3-methyl-2-oxopentanoate + NADPH + H+ (R05068, EC 1.1.1.86). Catalysed by ketol-acid reductoisomerase: ilvC.
9) (R)-2,3-Dihydroxy-3-methylpentanoate <=> (S)-3-Methyl-2-oxopentanoic acid. (R)-2,3-Dihydroxy-3-methylpentanoate <=> (S)-3-Methyl-2-oxopentanoic acid + H2O (R05070, EC 4.2.1.9). Catalysed by dihydroxy-acid dehydratase: ilvD.
10) (S)-3-Methyl-2-oxopentanoic acid <=> L-Isoleucine. L-Isoleucine + 2-Oxoglutarate <=> (S)-3-Methyl-2-oxopentanoic acid + L-Glutamate (R02199, EC 2.6.1.42). Catalysed by branched-chain amino acid aminotransferase: GFH48_13340, GFH48_32810.

## De novo purine biosynthesis, PRPP + glutamine => IMP (module M00048, complete in this genome)
1) 5-Phospho-alpha-D-ribose 1-diphosphate + L-Glutamine <=> 5-Phosphoribosylamine. 5-Phosphoribosylamine + Diphosphate + L-Glutamate <=> L-Glutamine + 5-Phospho-alpha-D-ribose 1-diphosphate + H2O (R01072, EC 2.4.2.14). Catalysed by amidophosphoribosyltransferase: GFH48_21555.
2) 5-Phosphoribosylamine <=> 5'-Phosphoribosylglycinamide. ATP + 5-Phosphoribosylamine + Glycine <=> ADP + Orthophosphate + 5'-Phosphoribosylglycinamide (R04144, EC 6.3.4.13). Catalysed by phosphoribosylamine---glycine ligase: purD (GFH48_21470).
3) 5'-Phosphoribosylglycinamide <=> 5'-Phosphoribosyl-N-formylglycinamide. Reaction R04325 or R06974.
4) 5'-Phosphoribosyl-N-formylglycinamide <=> 2-(Formamido)-N1-(5'-phosphoribosyl)acetamidine. ATP + 5'-Phosphoribosyl-N-formylglycinamide + L-Glutamine + H2O <=> ADP + Orthophosphate + 2-(Formamido)-N1-(5'-phosphoribosyl)acetamidine + L-Glutamate (R04463, EC 6.3.5.3). Catalysed by phosphoribosylformylglycinamidine synthase subunit PurS: purS (GFH48_21530); phosphoribosylformylglycinamidine synthase subunit PurQ / glutaminase: purQ (GFH48_21535); phosphoribosylformylglycinamidine synthase subunit PurL: purL (GFH48_21540).
5) 2-(Formamido)-N1-(5'-phosphoribosyl)acetamidine <=> Aminoimidazole ribotide. Reaction R04208.
6) Aminoimidazole ribotide <=> 5-Carboxyamino-1-(5-phospho-D-ribosyl)imidazole. ATP + Aminoimidazole ribotide + HCO3- <=> ADP + Orthophosphate + 5-Carboxyamino-1-(5-phospho-D-ribosyl)imidazole (R07404, EC 6.3.4.18). Catalysed by 5-(carboxyamino)imidazole ribonucleotide synthase: GFH48_24270.
7) 5-Carboxyamino-1-(5-phospho-D-ribosyl)imidazole <=> 1-(5-Phospho-D-ribosyl)-5-amino-4-imidazolecarboxylate (R07405, EC 5.4.99.18). Catalysed by 5-(carboxyamino)imidazole ribonucleotide mutase: purE (GFH48_24275).
8) 1-(5-Phospho-D-ribosyl)-5-amino-4-imidazolecarboxylate <=> 1-(5'-Phosphoribosyl)-5-amino-4-(N-succinocarboxamide)-imidazole. ATP + 1-(5-Phospho-D-ribosyl)-5-amino-4-imidazolecarboxylate + L-Aspartate <=> ADP + Orthophosphate + 1-(5'-Phosphoribosyl)-5-amino-4-(N-succinocarboxamide)-imidazole (R04591, EC 6.3.2.6). Catalysed by phosphoribosylaminoimidazole-succinocarboxamide synthase: GFH48_21485.
9) 1-(5'-Phosphoribosyl)-5-amino-4-(N-succinocarboxamide)-imidazole <=> 1-(5'-Phosphoribosyl)-5-amino-4-imidazolecarboxamide. 1-(5'-Phosphoribosyl)-5-amino-4-(N-succinocarboxamide)-imidazole <=> Fumarate + 1-(5'-Phosphoribosyl)-5-amino-4-imidazolecarboxamide (R04559, EC 4.3.2.2). Catalysed by adenylosuccinate lyase: GFH48_34165.
10) 1-(5'-Phosphoribosyl)-5-amino-4-imidazolecarboxamide <=> 1-(5'-Phosphoribosyl)-5-formamido-4-imidazolecarboxamide. 10-Formyltetrahydrofolate + 1-(5'-Phosphoribosyl)-5-amino-4-imidazolecarboxamide <=> Tetrahydrofolate + 1-(5'-Phosphoribosyl)-5-formamido-4-imidazolecarboxamide (R04560, EC 2.1.2.3). Catalysed by phosphoribosylaminoimidazolecarboxamide formyltransferase / IMP cyclohydrolase: purH (GFH48_16895).
11) 1-(5'-Phosphoribosyl)-5-formamido-4-imidazolecarboxamide <=> IMP. IMP + H2O <=> 1-(5'-Phosphoribosyl)-5-formamido-4-imidazolecarboxamide (R01127, EC 3.5.4.10). Catalysed by phosphoribosylaminoimidazolecarboxamide formyltransferase / IMP cyclohydrolase: purH.

## Glycolysis (Embden-Meyerhof pathway), glucose => pyruvate (module M00001, complete in this genome)
1) alpha-D-Glucose <=> alpha-D-Glucose 6-phosphate. ATP + alpha-D-Glucose <=> ADP + alpha-D-Glucose 6-phosphate (R01786, EC 2.7.1.2). Catalysed by glucokinase: GFH48_02160, GFH48_10125, GFH48_22525, GFH48_29300, GFH48_35975. Alternatively: Polyphosphate + alpha-D-Glucose <=> Polyphosphate + alpha-D-Glucose 6-phosphate (R02189, EC 2.7.1.63). Catalysed by polyphosphate glucokinase: GFH48_15645.
2) alpha-D-Glucose 6-phosphate <=> D-Fructose 6-phosphate (R13199, EC 5.3.1.9). Catalysed by glucose-6-phosphate isomerase: GFH48_08820, GFH48_30410.
3) D-Fructose 6-phosphate <=> D-Fructose 1,6-bisphosphate. Reaction R00756 or R05805.
4) D-Fructose 1,6-bisphosphate <=> Glycerone phosphate + D-Glyceraldehyde 3-phosphate (R01068, EC 4.1.2.13). Catalysed by fructose-bisphosphate aldolase, class II: fbaA (GFH48_19535).
5) Glycerone phosphate <=> D-Glyceraldehyde 3-phosphate. D-Glyceraldehyde 3-phosphate <=> Glycerone phosphate (R01015, EC 5.3.1.1). Catalysed by triosephosphate isomerase (TIM): GFH48_30390.
6) D-Glyceraldehyde 3-phosphate <=> 3-Phospho-D-glyceroyl phosphate. D-Glyceraldehyde 3-phosphate + Orthophosphate + NAD+ <=> 3-Phospho-D-glyceroyl phosphate + NADH + H+ (R01061, EC 1.2.1.12). Catalysed by glyceraldehyde 3-phosphate dehydrogenase (phosphorylating): gap (GFH48_30380).
7) 3-Phospho-D-glyceroyl phosphate <=> 3-Phospho-D-glycerate. ATP + 3-Phospho-D-glycerate <=> ADP + 3-Phospho-D-glyceroyl phosphate (R01512, EC 2.7.2.3). Catalysed by phosphoglycerate kinase: pgk (GFH48_30385).
8) 3-Phospho-D-glycerate <=> 2-Phospho-D-glycerate. 2-Phospho-D-glycerate <=> 3-Phospho-D-glycerate (R01518, EC 5.4.2.11). Catalysed by 2,3-bisphosphoglycerate-dependent phosphoglycerate mutase: GFH48_22215.
9) 2-Phospho-D-glycerate <=> Phosphoenolpyruvate. Reaction R00658.
10) Phosphoenolpyruvate <=> Pyruvate. ATP + Pyruvate <=> ADP + Phosphoenolpyruvate (R00200, EC 2.7.1.40). Catalysed by pyruvate kinase: pyk (GFH48_13865), pyk (GFH48_29970).

## C5 isoprenoid biosynthesis, non-mevalonate pathway (module M00096, complete in this genome)
1) D-Glyceraldehyde 3-phosphate + Pyruvate <=> 1-Deoxy-D-xylulose 5-phosphate. Pyruvate + D-Glyceraldehyde 3-phosphate <=> 1-Deoxy-D-xylulose 5-phosphate + CO2 (R05636, EC 2.2.1.7). Catalysed by 1-deoxy-D-xylulose-5-phosphate synthase: dxs (GFH48_08075), dxs (GFH48_11215).
2) 1-Deoxy-D-xylulose 5-phosphate <=> 2-C-Methyl-D-erythritol 4-phosphate. 2-C-Methyl-D-erythritol 4-phosphate + NADP+ <=> 1-Deoxy-D-xylulose 5-phosphate + NADPH + H+ (R05688, EC 1.1.1.267). Catalysed by 1-deoxy-D-xylulose-5-phosphate reductoisomerase: GFH48_12375.
3) 2-C-Methyl-D-erythritol 4-phosphate <=> 4-(Cytidine 5'-diphospho)-2-C-methyl-D-erythritol. 2-C-Methyl-D-erythritol 4-phosphate + CTP <=> 4-(Cytidine 5'-diphospho)-2-C-methyl-D-erythritol + Diphosphate (R05633, EC 2.7.7.60). Catalysed by 2-C-methyl-D-erythritol 4-phosphate cytidylyltransferase: GFH48_22335.
4) 4-(Cytidine 5'-diphospho)-2-C-methyl-D-erythritol <=> 2-Phospho-4-(cytidine 5'-diphospho)-2-C-methyl-D-erythritol. 4-(Cytidine 5'-diphospho)-2-C-methyl-D-erythritol + ATP <=> 2-Phospho-4-(cytidine 5'-diphospho)-2-C-methyl-D-erythritol + ADP (R05634, EC 2.7.1.148). Catalysed by 4-diphosphocytidyl-2-C-methyl-D-erythritol kinase: GFH48_23715.
5) 2-Phospho-4-(cytidine 5'-diphospho)-2-C-methyl-D-erythritol <=> 2-C-Methyl-D-erythritol 2,4-cyclodiphosphate. 2-Phospho-4-(cytidine 5'-diphospho)-2-C-methyl-D-erythritol <=> 2-C-Methyl-D-erythritol 2,4-cyclodiphosphate + CMP (R05637, EC 4.6.1.12). Catalysed by 2-C-methyl-D-erythritol 2,4-cyclodiphosphate synthase: GFH48_22340.
6) 2-C-Methyl-D-erythritol 2,4-cyclodiphosphate <=> 1-Hydroxy-2-methyl-2-butenyl 4-diphosphate. 2-C-Methyl-D-erythritol 2,4-cyclodiphosphate + 2 Reduced ferredoxin <=> 1-Hydroxy-2-methyl-2-butenyl 4-diphosphate + H2O + 2 Oxidized ferredoxin (R08689, EC 1.17.7.1). Catalysed by (E)-4-hydroxy-3-methylbut-2-enyl-diphosphate synthase: ispG (GFH48_08080), ispG (GFH48_12365). Alternatively: 1-Hydroxy-2-methyl-2-butenyl 4-diphosphate + H2O + Oxidized flavodoxin <=> 2-C-Methyl-D-erythritol 2,4-cyclodiphosphate + Reduced flavodoxin (R10859, EC 1.17.7.3). Catalysed by (E)-4-hydroxy-3-methylbut-2-enyl-diphosphate synthase: ispG.
7) 1-Hydroxy-2-methyl-2-butenyl 4-diphosphate <=> Isopentenyl diphosphate. 1-Hydroxy-2-methyl-2-butenyl 4-diphosphate + 2 Reduced ferredoxin + 2 H+ <=> Isopentenyl diphosphate + 2 Oxidized ferredoxin + H2O (R05884, EC 1.17.7.4). Catalysed by 4-hydroxy-3-methylbut-2-en-1-yl diphosphate reductase: GFH48_15650.
8) Isopentenyl diphosphate <=> Dimethylallyl diphosphate (R01123, EC 5.3.3.2). Catalysed by isopentenyl-diphosphate Delta-isomerase: GFH48_08170.

## Histidine biosynthesis, PRPP => histidine (module M00026, complete in this genome)
1) 5-Phospho-alpha-D-ribose 1-diphosphate <=> 1-(5-Phospho-D-ribosyl)-ATP. Reaction R01071.
2) 1-(5-Phospho-D-ribosyl)-ATP <=> Phosphoribosyl-AMP. Reaction R04035.
3) Phosphoribosyl-AMP <=> 5-(5-Phospho-D-ribosylaminoformimino)-1-(5-phosphoribosyl)-imidazole-4-carboxamide. Phosphoribosyl-AMP + H2O <=> 5-(5-Phospho-D-ribosylaminoformimino)-1-(5-phosphoribosyl)-imidazole-4-carboxamide (R04037, EC 3.5.4.19). Catalysed by phosphoribosyl-AMP cyclohydrolase: hisI (GFH48_29720).
4) 5-(5-Phospho-D-ribosylaminoformimino)-1-(5-phosphoribosyl)-imidazole-4-carboxamide <=> N-(5'-Phospho-D-1'-ribulosylformimino)-5-amino-1-(5''-phospho-D-ribosyl)-4-imidazolecarboxamide (R04640, EC 5.3.1.16). Catalysed by phosphoribosyl isomerase A: priA (GFH48_29700).
5) N-(5'-Phospho-D-1'-ribulosylformimino)-5-amino-1-(5''-phospho-D-ribosyl)-4-imidazolecarboxamide <=> D-erythro-1-(Imidazol-4-yl)glycerol 3-phosphate. N-(5'-Phospho-D-1'-ribulosylformimino)-5-amino-1-(5''-phospho-D-ribosyl)-4-imidazolecarboxamide + L-Glutamine <=> D-erythro-1-(Imidazol-4-yl)glycerol 3-phosphate + 1-(5'-Phosphoribosyl)-5-amino-4-imidazolecarboxamide + L-Glutamate (R04558, EC 4.3.2.10). Catalysed by imidazole glycerol-phosphate synthase subunit HisF: hisF (GFH48_29710); imidazole glycerol-phosphate synthase subunit HisH: hisH (GFH48_29695).
6) D-erythro-1-(Imidazol-4-yl)glycerol 3-phosphate <=> 3-(Imidazol-4-yl)-2-oxopropyl phosphate. D-erythro-1-(Imidazol-4-yl)glycerol 3-phosphate <=> 3-(Imidazol-4-yl)-2-oxopropyl phosphate + H2O (R03457, EC 4.2.1.19). Catalysed by imidazoleglycerol-phosphate dehydratase: hisB (GFH48_29690).
7) 3-(Imidazol-4-yl)-2-oxopropyl phosphate <=> L-Histidinol phosphate. L-Histidinol phosphate + 2-Oxoglutarate <=> 3-(Imidazol-4-yl)-2-oxopropyl phosphate + L-Glutamate (R03243, EC 2.6.1.9). Catalysed by histidinol-phosphate aminotransferase: hisC (GFH48_20955), GFH48_29685, GFH48_30830.
8) L-Histidinol phosphate <=> L-Histidinol. L-Histidinol phosphate + H2O <=> L-Histidinol + Orthophosphate (R03013, EC 3.1.3.15). Catalysed by histidinol-phosphatase: hisN (GFH48_14995).
9) L-Histidinol <=> L-Histidinal. L-Histidinol + NAD+ <=> L-Histidinal + NADH + H+ (R03012, EC 1.1.1.23). Catalysed by histidinol dehydrogenase: hisD (GFH48_29680).
10) L-Histidinal <=> L-Histidine. L-Histidinal + H2O + NAD+ <=> L-Histidine + NADH + H+ (R01163, EC 1.1.1.23). Catalysed by histidinol dehydrogenase: hisD.

## Gluconeogenesis, oxaloacetate => fructose-6P (module M00003, complete in this genome)
1) Oxaloacetate <=> Phosphoenolpyruvate. GTP + Oxaloacetate <=> GDP + Phosphoenolpyruvate + CO2 (R00431, EC 4.1.1.32). Catalysed by phosphoenolpyruvate carboxykinase (GTP): GFH48_15995. Alternatively: ITP + Oxaloacetate <=> IDP + Phosphoenolpyruvate + CO2 (R00726, EC 4.1.1.32). Catalysed by phosphoenolpyruvate carboxykinase (GTP): GFH48_15995.
2) Phosphoenolpyruvate <=> 2-Phospho-D-glycerate. Reaction R00658.
3) 2-Phospho-D-glycerate <=> 3-Phospho-D-glycerate. Reaction R01518 (GFH48_22215), as in step 8 of module M00001.
4) 3-Phospho-D-glycerate <=> 3-Phospho-D-glyceroyl phosphate. Reaction R01512 (pgk), as in step 7 of module M00001.
5) 3-Phospho-D-glyceroyl phosphate <=> D-Glyceraldehyde 3-phosphate. Reaction R01061 (gap), as in step 6 of module M00001.
6) D-Glyceraldehyde 3-phosphate <=> Glycerone phosphate. Reaction R01015 (GFH48_30390), as in step 5 of module M00001.
7) Glycerone phosphate + D-Glyceraldehyde 3-phosphate <=> D-Fructose 1,6-bisphosphate. Reaction R01068 (fbaA), as in step 4 of module M00001.
8) D-Fructose 1,6-bisphosphate <=> D-Fructose 6-phosphate. D-Fructose 1,6-bisphosphate + H2O <=> D-Fructose 6-phosphate + Orthophosphate (R00762, EC 3.1.3.11). Catalysed by fructose-1,6-bisphosphatase II: glpX (GFH48_15675).

## Cobalamin biosynthesis, cobyrinate a,c-diamide => cobalamin (module M00122, complete in this genome)
1) Cob(II)yrinate a,c diamide <=> Adenosyl cobyrinate a,c diamide. 2 ATP + 2 Cob(II)yrinate a,c diamide + [Reduced NADPH---hemoprotein reductase] <=> 2 Triphosphate + 2 Adenosyl cobyrinate a,c diamide + [Oxidized NADPH---hemoprotein reductase] (R12184, EC 2.5.1.17). Catalysed by cob(I)alamin adenosyltransferase: cobO (GFH48_30875).
2) Adenosyl cobyrinate a,c diamide <=> Adenosyl cobyrinate hexaamide. Adenosyl cobyrinate a,c diamide + 4 L-Glutamine + 4 ATP + 4 H2O <=> Adenosyl cobyrinate hexaamide + 4 L-Glutamate + 4 Orthophosphate + 4 ADP (R05225, EC 6.3.5.10). Catalysed by adenosylcobyric acid synthase: GFH48_30890.
3) Adenosyl cobyrinate hexaamide <=> Adenosyl cobinamide. Reaction R07302.
4) Adenosyl cobinamide <=> Adenosyl cobinamide phosphate. Adenosyl cobinamide + ATP <=> Adenosyl cobinamide phosphate + ADP (R05221, EC 2.7.1.156). Catalysed by adenosylcobinamide kinase / adenosylcobinamide-phosphate guanylyltransferase: GFH48_29090. Alternatively: Adenosyl cobinamide + GTP <=> Adenosyl cobinamide phosphate + GDP (R06558, EC 2.7.1.156). Catalysed by adenosylcobinamide kinase / adenosylcobinamide-phosphate guanylyltransferase: GFH48_29090.
5) Adenosyl cobinamide phosphate <=> Adenosine-GDP-cobinamide. Adenosyl cobinamide phosphate + GTP <=> Adenosine-GDP-cobinamide + Diphosphate (R05222, EC 2.7.7.62). Catalysed by adenosylcobinamide kinase / adenosylcobinamide-phosphate guanylyltransferase: GFH48_29090.
6) New starting compound: Dimethylbenzimidazole <=> N1-(5-Phospho-alpha-D-ribosyl)-5,6-dimethylbenzimidazole. Nicotinate D-ribonucleotide + Dimethylbenzimidazole <=> Nicotinate + N1-(5-Phospho-alpha-D-ribosyl)-5,6-dimethylbenzimidazole + H+ (R04148, EC 2.4.2.21). Catalysed by nicotinate-nucleotide--dimethylbenzimidazole phosphoribosyltransferase: cobT (GFH48_29080), cobT (GFH48_32740).
7) N1-(5-Phospho-alpha-D-ribosyl)-5,6-dimethylbenzimidazole <=> alpha-Ribazole. Reaction R04594.
8) Adenosine-GDP-cobinamide + alpha-Ribazole <=> Cobamide coenzyme. Cobamide coenzyme + GMP <=> Adenosine-GDP-cobinamide + alpha-Ribazole (R05223, EC 2.7.8.26). Catalysed by adenosylcobinamide-GDP ribazoletransferase: GFH48_29060.
